One subsystem of Phenylobacterium-zucineum (paromita98/RECONSTRUCTION-OF-GENOME-SCALE-METABOLIC-MODEL), a genome-scale metabolic model of Phenylobacterium zucineum: 4 reactions and 2 genes.

reaction | equation | compartment | EC | gene rule | PMID
Phenylpyruvate:oxygen oxidoreductase (hydroxylating,decarboxylating) | O2 + Phenylpyruvate -> CO2 + 2-Hydroxyphenylacetate | cytosol | 1.13.11.27 | NC_011144_1_3249810_3248758 | -
4-Hydroxyphenylpyruvate:oxygen oxidoreductase (hydroxylating,decarboxylating) | O2 + p-hydroxyphenylpyruvate -> CO2 + Homogentisate | cytosol | 1.13.11.27 | NC_011144_1_3249810_3248758 | -
S-adenosyl-L-methionine:gamma-tocopherol 5-O-methyltransferase | S-Adenosyl-L-methionine + gamma-Tocopherol -> H+ + S-Adenosyl-homocysteine + Vitamin E | cytosol | 2.1.1.95 | NC_011144_1_3487843_3488850 | -
S-adenosyl-L-methionine:delta-tocopherol 5-O-methyltransferase | S-Adenosyl-L-methionine + delta-Tocopherol -> H+ + S-Adenosyl-homocysteine + beta-Tocopherol | cytosol | 2.1.1.95 | NC_011144_1_3487843_3488850 | -

Genes: NC_011144_1_3249810_3248758, NC_011144_1_3487843_3488850

Subsystem: vitamin E biosynthesis (tocopherols)